Valine, leucine, and isoleucine metabolism in an organism or community that the file does not name
Subsystem of ModelinRefCondition_ctp_c (bgoli/cbmpy-dev), a genome-scale metabolic model of an organism or community that the file does not name. It holds 14 reactions.
The model file names no subsystems; reactions are grouped by the subsystem or pathway that their identifiers have in BiGG, VMH, KEGG or MetaCyc, so a group may be only a fragment of its pathway.

- NAD+ + 3-Carboxy-2-hydroxy-4-methylpentanoate → H+ + NADH + 3-Carboxy-4-methyl-2-oxopentanoate in the cytosol. 3-isopropylmalate dehydrogenase reversible (EC 1.1.1.85), no gene assigned.
- H+ + 3-Carboxy-4-methyl-2-oxopentanoate → CO2 + 4-Methyl-2-oxopentanoate in the cytosol. 2-Oxo-4-methyl-3-carboxypentanoate decarboxylation (EC 1.1.1.85), no gene assigned.
- L-Glutamate + 4-Methyl-2-oxopentanoate → 2-Oxoglutarate + L-Leucine in the cytosol. leucine transaminase (irreversible) (EC 2.6.1.42, 2.6.1.6, 2.6.1.67), no gene assigned.
- 2-Oxoglutarate + L-Valine ⇌ L-Glutamate + 3-Methyl-2-oxobutanoate in the cytosol. valine transaminase (EC 2.6.1.42, 2.6.1.6), no gene assigned.
- H2O + Acetyl-CoA + 3-Methyl-2-oxobutanoate → H+ + CoA + 3-Carboxy-3-hydroxy-4-methylpentanoate in the cytosol. 2-isopropylmalate synthase (EC 2.3.3.13), no gene assigned.
- H2O + 2-Isopropylmaleate ⇌ 3-Carboxy-3-hydroxy-4-methylpentanoate in the cytosol. 2-isopropylmalate hydratase (EC 4.2.1.33), no gene assigned.
- 2-Oxoglutarate + L-Leucine ⇌ L-Glutamate + 4-Methyl-2-oxopentanoate in the cytosol. leucine transaminase (EC 2.6.1.42, 2.6.1.6, 2.6.1.67), no gene assigned.
- 2-Oxoglutarate + L-Isoleucine ⇌ L-Glutamate + (S)-3-Methyl-2-oxopentanoate in the cytosol. isoleucine transaminase (EC 2.6.1.42), no gene assigned.
- (R)-2,3-Dihydroxy-3-methylpentanoate → H2O + (S)-3-Methyl-2-oxopentanoate in the cytosol. Dihydroxy-acid dehydratase (2,3-dihydroxy-3-methylpentanoate) (EC 4.2.1.9), no gene assigned.
- H+ + 2 Pyruvate → CO2 + (S)-2-Acetolactate in the cytosol. acetolactate synthase (EC 2.2.1.6), no gene assigned.
- L-Threonine → Ammonium + 2-Oxobutanoate in the cytosol. L-threonine deaminase (EC 4.3.1.19), no gene assigned.
- H+ + Pyruvate + 2-Oxobutanoate → CO2 + (S)-2-Aceto-2-hydroxybutanoate in the cytosol. 2-aceto-2-hydroxybutanoate synthase (EC 2.2.1.6), no gene assigned.
- 3-Carboxy-2-hydroxy-4-methylpentanoate ⇌ H2O + 2-Isopropylmaleate in the cytosol. 3-isopropylmalate dehydratase (EC 4.2.1.33), no gene assigned.
- (R)-2,3-Dihydroxy-3-methylbutanoate → H2O + 3-Methyl-2-oxobutanoate in the cytosol. dihydroxy-acid dehydratase (2,3-dihydroxy-3-methylbutanoate) (EC 4.2.1.9), no gene assigned.